De Novo Triacylglycerol Biosynthesis TG(15:0/18:1(9Z)/20:0) (SMP0095918, PW096941)

Organism: Drosophila melanogaster
Category: Metabolic

Reactions:
1. NADH + Dihydroxyacetone phosphate + Hydrogen Ion => NAD + Glycerol 3-phosphate; catalysed by Glycerol-3-phosphate dehydrogenase [NAD(+)], cytoplasmic (Gpdh)
2. Pentadecanoyl-CoA + Glycerol 3-phosphate => Coenzyme A + LPA(15:0/0:0); catalysed by BcDNA.GH07066 (mino)
3. Transport: LPA(15:0/0:0) [Mitochondrial Outer Membrane] => LPA(15:0/0:0) [Endoplasmic Reticulum Membrane]
4. Oleoyl-CoA + LPA(15:0/0:0) => Coenzyme A + PA(15:0/18:1(9Z)); catalysed by 1-acyl-sn-glycerol-3-phosphate acyltransferase (Agpat1)
5. Water + PA(15:0/18:1(9Z)) => DG(15:0/18:1(9Z)/0:0) + Phosphate; catalysed by Phosphatidate phosphatase (wun)
6. DG(15:0/18:1(9Z)/0:0) + Eicosanoyl-CoA => Coenzyme A + TG(15:0/18:1(9Z)/20:0); catalysed by O-acyltransferase (CG8112)

Linked pathways:
Glycolysis via Dihydroxyacetone phosphate

Proteins:
Putative phosphatidate phosphatase (wun, Q9V576); BcDNA.GH07066 (mino, Q9Y137); O-acyltransferase (CG8112, Q8MYW9); 1-acyl-sn-glycerol-3-phosphate acyltransferase (Agpat1, Q9VYJ4); Glycerol-3-phosphate dehydrogenase [NAD(+)], cytoplasmic (Gpdh, Q9VML0)

Metabolites:
Coenzyme A; DG(15:0/18:1(9Z)/0:0); Dihydroxyacetone phosphate; Eicosanoyl-CoA; Glycerol 3-phosphate; Hydrogen Ion; LPA(15:0/0:0); NAD; NADH; Oleoyl-CoA; PA(15:0/18:1(9Z)); Pentadecanoyl-CoA; Phosphate; TG(15:0/18:1(9Z)/20:0); Water

Description:
A triglyceride (TG, triacylglycerol, TAG, or triacylglyceride) is an ester derived from glycerol and three fatty acids. Triglycerides are the main constituents of body fat in humans and other animals, as well as vegetable fat (Wikipedia). De novo biosynthesis of triglycerides is also known as the phosphatidic acid pathway. All membrane-localized enzymes are coloured dark green in the image. First, dihydroxyacetone phosphate (or glycerone phosphate) from glycolysis is used by the cytoplasmic enzyme glycerol-3-phosphate dehydrogenase [NAD(+)] to synthesize sn-glycerol 3-phosphate. Second, the mitochondrial outer membrane enzyme glycerol-3-phosphate acyltransferase esterifies an acyl-group to the sn-1 position of sn-glycerol 3-phosphate to form 1-acyl-sn-glycerol 3-phosphate (lysophosphatidic acid or LPA). The next three steps are localized to the endoplasmic reticulum membrane. The enzyme 1-acyl-sn-glycerol-3-phosphate acyltransferase converts LPA into phosphatidic acid (1,2-diacyl-sn-glycerol 3-phosphate) by esterifying an acyl-group to the sn-2 position of the glycerol backbone. Next, phosphatidate phosphatase catalyzes the conversion of phosphatidic acid into diacylglycerol. Last, the enzyme diacylglycerol O-acyltransferase synthesizes triacylglycerol from diacylglycerol and a fatty acyl-CoA.